One subsystem of 6D03 (sirno/niche_expansion_data), a genome-scale metabolic model of an organism or community that the file does not name: 6 reactions and 5 genes.
The model file names no subsystems; reactions are grouped by the subsystem or pathway that their identifiers have in BiGG, VMH, KEGG or MetaCyc, so a group may be only a fragment of its pathway.

- H+ + NADPH + O2 + Palmitoyl-CoA (n-C16:0CoA) => 2 H2O + Hexadecenoyl-CoA (n-C16:1CoA) + NADP+ in the cytosol. Palmitoyl CoA desaturase  n C160CoA   n C161CoA (EC 1.14.19.1), encoded by SEED_fig_666_1451_peg_228.
- H+ + NADPH + O2 + Stearoyl-CoA (n-C18:0CoA) => 2 H2O + NADP+ + Octadecenoyl-CoA (n-C18:1CoA) in the cytosol. Stearoyl CoA desaturase  n C180CoA   n C181CoA (EC 1.14.19.1), encoded by SEED_fig_666_1451_peg_228.
- ATP + 7 CoA + 6 FAD + 6 H2O + 6 NAD+ + Tetradecanoate (n-C14:0) => 7 Acetyl-CoA + AMP + 6 FADH2 + 6 H+ + 6 NADH + Diphosphate in the cytosol. Fatty acid oxidation (tetradecanoate), encoded by SEED_fig_666_1451_peg_2957 and SEED_fig_666_1451_peg_4903 and SEED_fig_666_1451_peg_4904 and SEED_fig_666_1451_peg_5251.
- ATP + 8 CoA + 7 FAD + 7 H2O + Hexadecanoate (n-C16:0) + 7 NAD+ => 8 Acetyl-CoA + AMP + 7 FADH2 + 7 H+ + 7 NADH + Diphosphate in the cytosol. Fatty acid oxidation (n-C16:0), encoded by SEED_fig_666_1451_peg_2957 and SEED_fig_666_1451_peg_4903 and SEED_fig_666_1451_peg_4904 and SEED_fig_666_1451_peg_5251.
- ATP + 9 CoA + 8 FAD + 8 H2O + 8 NAD+ + Octadecanoate (n-C18:0) => 9 Acetyl-CoA + AMP + 8 FADH2 + 8 H+ + 8 NADH + Diphosphate in the cytosol. Fatty acid oxidation (octadecanoate), encoded by SEED_fig_666_1451_peg_2957 and SEED_fig_666_1451_peg_4903 and SEED_fig_666_1451_peg_4904 and SEED_fig_666_1451_peg_5251.
- H2O + Phosphatidyl 1D myo inositol => 1,2-Diacyl-sn-glycerol (dihexadecanoyl, n-C16:0) + H+ + 1D-myo-Inositol 1-phosphate in the cytosol. PLCD, no gene assigned.

Genes: SEED_fig_666_1451_peg_228, SEED_fig_666_1451_peg_2957, SEED_fig_666_1451_peg_4903, SEED_fig_666_1451_peg_4904, SEED_fig_666_1451_peg_5251

Subsystem: Fatty Acid Metabolism